A KEGG organism pathway
Organism: Streptococcus pyogenes MGAS10270 (serotype M2) (Prokaryotes > Bacteria > Bacilli > Streptococcus)
Derived from the reference map by orthology, which does not show that the pathway is active here.

[Reaction sequence 1]
Step 1: Starch => D-Glucose 1-phosphate. Starch + Orthophosphate <=> Amylose + D-Glucose 1-phosphate (R02111, EC 2.4.1.1). Catalysed by glycogen phosphorylase: glgP (MGAS10270_Spy1111); 4-alpha-glucanotransferase: malM (MGAS10270_Spy1112).
Step 2: D-Glucose 1-phosphate <=> D-Glucose 6-phosphate (R08639, EC 5.4.2.2). Catalysed by phosphoglucomutase: pgmA (MGAS10270_Spy1052).

[Further reactions]
D-Glucose 1-phosphate => UDP-glucose. UTP + D-Glucose 1-phosphate <=> Diphosphate + UDP-glucose (R00289, EC 2.7.7.9). Catalysed by UTP--glucose-1-phosphate uridylyltransferase: hasC2 (MGAS10270_Spy0192), hasC (MGAS10270_Spy1973).
D-Glucose => D-Glucose 6-phosphate. ATP + D-Glucose <=> ADP + D-Glucose 6-phosphate (R00299, EC 2.7.1.2). Catalysed by glucokinase: glcK (MGAS10270_Spy1273).
D-Glucose 6-phosphate <=> D-Fructose 6-phosphate (R00771, EC 5.3.1.9). Catalysed by glucose-6-phosphate isomerase: pgi (MGAS10270_Spy0187).
alpha,alpha'-Trehalose 6-phosphate => D-Glucose + D-Glucose 6-phosphate. H2O + alpha,alpha'-Trehalose 6-phosphate <=> D-Glucose + D-Glucose 6-phosphate (R00837, EC 3.2.1.93). Catalysed by trehalose-6-phosphate hydrolase: dexS (MGAS10270_Spy1850).
alpha,alpha-Trehalose => alpha,alpha'-Trehalose 6-phosphate. alpha,alpha-Trehalose + Protein N(pi)-phospho-L-histidine <=> alpha,alpha'-Trehalose 6-phosphate + Protein histidine (R02780, EC 2.7.1.201). Catalysed by trehalose PTS system EIIBC or EIIBCA component: MGAS10270_Spy1851.
Cellobiose => 6-Phospho-beta-D-glucosyl-(1,4)-D-glucose. Protein N(pi)-phospho-L-histidine + Cellobiose <=> Protein histidine + 6-Phospho-beta-D-glucosyl-(1,4)-D-glucose (R11172, EC 2.7.1.205). Catalysed by cellobiose PTS system EIIA component: MGAS10270_Spy1815, MGAS10270_Spy1137; cellobiose PTS system EIIB component: MGAS10270_Spy1138, MGAS10270_Spy1814; cellobiose PTS system EIIC component: MGAS10270_Spy1813, MGAS10270_Spy1135.
6-Phospho-beta-D-glucosyl-(1,4)-D-glucose => D-Glucose 6-phosphate + D-Glucose. 6-Phospho-beta-D-glucosyl-(1,4)-D-glucose + H2O <=> D-Glucose + D-Glucose 6-phosphate (R00839, EC 3.2.1.86). Catalysed by 6-phospho-beta-glucosidase: bglA (MGAS10270_Spy0470), bglA2 (MGAS10270_Spy1141), MGAS10270_Spy1429.
Starch <=> Dextrin + Maltose (R02112, EC 3.2.1.133). Catalysed by cyclomaltodextrinase / maltogenic alpha-amylase / neopullulanase: amyB (MGAS10270_Spy1122).
Maltose => Maltose 6'-phosphate. Protein N(pi)-phospho-L-histidine + Maltose <=> Protein histidine + Maltose 6'-phosphate (R04111, EC 2.7.1.208). Catalysed by maltose PTS system EIICB or EIICBA component: MGAS10270_Spy1759.
Maltose 6'-phosphate => Maltose. Maltose 6'-phosphate + H2O <=> Maltose + Orthophosphate (R10486, EC 3.1.3.90). Catalysed by maltose 6'-phosphate phosphatase: MGAS10270_Spy1758.
Maltose => D-Glucose + Amylose. Amylose + n D-Glucose <=> n Maltose (R05196, EC 2.4.1.25). Catalysed by 4-alpha-glucanotransferase: malM.
Starch <=> Cyclomaltodextrin (R11260, EC 2.4.1.19). Catalysed by cyclomaltodextrin glucanotransferase: amyA (MGAS10270_Spy1121).
Cyclomaltodextrin => Maltodextrin. Cyclomaltodextrin + H2O <=> Maltodextrin (R03122, EC 3.2.1.54). Catalysed by cyclomaltodextrinase / maltogenic alpha-amylase / neopullulanase: amyB.
Maltodextrin => Maltose. Maltodextrin + H2O <=> Maltose (R11262, EC 3.2.1.133). Catalysed by cyclomaltodextrinase / maltogenic alpha-amylase / neopullulanase: amyB.
Sucrose => D-Glucose + D-Fructose. Sucrose + H2O <=> D-Fructose + D-Glucose (R00801, EC 3.2.1.26). Catalysed by beta-fructofuranosidase: scrB (MGAS10270_Spy1610).
D-Fructose => D-Fructose 6-phosphate. ATP + D-Fructose <=> ADP + D-Fructose 6-phosphate (R00760, EC 2.7.1.4). Catalysed by fructokinase: scrK (MGAS10270_Spy1606).
Sucrose => Sucrose 6-phosphate. Sucrose + Protein N(pi)-phospho-L-histidine <=> Sucrose 6-phosphate + Protein histidine (R00811, EC 2.7.1.211). Catalysed by sucrose PTS system EIIBCA or EIIBC component: scrA (MGAS10270_Spy1609).
Sucrose 6-phosphate => D-Fructose + D-Glucose 6-phosphate. Sucrose 6-phosphate + H2O <=> D-Fructose + D-Glucose 6-phosphate (R03921, EC 3.2.1.26). Catalysed by beta-fructofuranosidase: scrB.

This pathway is Starch and sucrose metabolism - Streptococcus pyogenes MGAS10270 (serotype M2).
KEGG pathway sph00500
Class: Metabolism > Carbohydrate metabolism
